One subsystem of Carnobacterium_maltaromaticum_A39_bc83_testmultiplegenomes (TheMEMOLab/SalmonMicrobialGenomeAtlas_SMGA), a genome-scale metabolic model of Carnobacterium maltaromaticum: 5 reactions and 9 genes.

1. Hydroxymethylglutaryl CoA synthase, EC 2.3.3.10
   Coenzyme A + proton + Hydroxymethylglutaryl-CoA <-> Acetoacetyl-CoA + Acetyl-CoA + Water  (cytosol)
   Genes: Carnobacterium_maltaromaticum_A39_bc83__testmultiplegenomes.RAST.CDS.3638

2. Mevalonate Kinase (ATP) Cytosol
   ATP + (R)-mevalonate -> (R)-5-phosphonatomevalonate(3-) + ADP + proton  (cytosol)
   Genes: Carnobacterium_maltaromaticum_A39_bc83__testmultiplegenomes.RAST.CDS.3272 or Carnobacterium_maltaromaticum_A39_bc83__testmultiplegenomes.RAST.CDS.3273 or Carnobacterium_maltaromaticum_A39_bc83__testmultiplegenomes.RAST.CDS.3271

3. Phosphomevalonate Kinase, Cytosol
   (R)-5-phosphonatomevalonate(3-) + ATP -> (R)-5-Diphosphomevalonate + ADP  (cytosol)
   Genes: Carnobacterium_maltaromaticum_A39_bc83__testmultiplegenomes.RAST.CDS.3276

4. Diphosphomevalonate Decarboxylase, Cytosol
   (R)-5-Diphosphomevalonate + ATP -> ADP + Carbon dioxide + Isopentenyl diphosphate + hydrogenphosphate  (cytosol)
   Genes: Carnobacterium_maltaromaticum_A39_bc83__testmultiplegenomes.RAST.CDS.3275 or Carnobacterium_maltaromaticum_A39_bc83__testmultiplegenomes.RAST.CDS.3274

5. Isopentenyl-Diphosphate D-Isomerase, EC 5.3.3.2
   Isopentenyl diphosphate <-> Dimethylallyl diphosphate  (cytosol)
   Genes: Carnobacterium_maltaromaticum_A39_bc83__testmultiplegenomes.RAST.CDS.3278 or Carnobacterium_maltaromaticum_A39_bc83__testmultiplegenomes.RAST.CDS.3277

Subsystem: Squalene and cholesterol synthesis